One subsystem of ecoli_k12-draft (kshitijtandon/fisabio-gapseq-workshop), a genome-scale metabolic model of an organism or community that the file does not name: 5 reactions and 67 genes.

- H2O + ATP -> Phosphate + H+ + ADP in the cytosol. ATP phosphohydrolase (protein-secreting) (EC 7.1.2.2, 3.6.3.14), encoded by (NP_414796.2 or NP_415376.4 or NP_415644.1 or NP_416917.1) and (NP_414864.1 or NP_415047.1 or NP_415120.1 or NP_415185.1 or NP_415315.4 or NP_415330.1 or NP_415341.1 or NP_415350.2 or NP_415385.1 or NP_415469.1 or NP_415763.1 or NP_415806.1 or NP_415807.1 or NP_415958.1 or NP_416000.1 or NP_416001.1 or NP_416030.1 or NP_416197.1 or NP_416413.1 or NP_416427.1 or NP_416451.1 or NP_416654.1 or NP_416685.1 or NP_416809.1 or NP_416986.4 or NP_417042.1 or NP_417211.1 or NP_417593.4 or NP_417737.1 or NP_417811.1 or NP_417907.2 or NP_417911.4 or NP_417912.1 or NP_417997.1 or NP_417998.1 or NP_418024.1 or NP_418205.1 or NP_418304.1 or NP_418432.1 or NP_418459.1 or NP_418511.1 or NP_418530.1 or NP_418707.1 or NP_418808.1 or YP_025300.1 or YP_026225.1 or YP_026286.1) and (NP_414982.1 or NP_414983.1 or NP_415434.1 or NP_418190.1 or NP_418194.1) and NP_415284.1 and (NP_415286.1 or NP_418181.1) and NP_415406.1 and NP_415407.1 and NP_418187.1 and NP_418188.1 and NP_418189.1 and NP_418191.1. KEGG R00086; MetaNetX MNXR96131.
- H2O + UDP-N-acetylglucosamine -> UDP + N-Acetyl-D-mannosamine in the cytosol. UDP-N-acetyl-D-glucosamine 2-epimerase (EC 5.1.3.14), encoded by YP_026253.1. KEGG R00414; MetaNetX MNXR105025.
- UDP-N-acetylglucosamine <-> UDP-N-acetyl-D-mannosamine in the cytosol. UDP-N-acetyl-D-glucosamine 2-epimerase (EC 5.1.3.14), encoded by YP_026253.1. MetaNetX MNXR105024.
- H2O + UDP-N-acetyl-D-mannosamine -> UDP + N-Acetyl-D-mannosamine in the cytosol. N-acetyl-D-mannosamine N-acetylmannosaminohydrolase (EC 5.1.3.14), encoded by YP_026253.1. MetaNetX MNXR107680.
- UDP-N-acetylglucosamine + Undecaprenylphosphate <-> UMP + Undecaprenyl diphospho N-acetyl-glucosamine in the cytosol. UDP-N-acetyl-D-glucosamine:undecaprenyl-phosphate N-acetyl-D-glucosamine phosphotransferase (EC 2.7.8.33), encoded by NP_418231.1.

Genes: NP_414796.2, NP_415376.4, NP_415644.1, NP_416917.1, NP_414864.1, NP_415047.1, NP_415120.1, NP_415185.1, NP_415315.4, NP_415330.1, NP_415341.1, NP_415350.2, NP_415385.1, NP_415469.1, NP_415763.1, NP_415806.1, NP_415807.1, NP_415958.1, NP_416000.1, NP_416001.1, NP_416030.1, NP_416197.1, NP_416413.1, NP_416427.1, NP_416451.1, NP_416654.1, NP_416685.1, NP_416809.1, NP_416986.4, NP_417042.1, NP_417211.1, NP_417593.4, NP_417737.1, NP_417811.1, NP_417907.2, NP_417911.4, NP_417912.1, NP_417997.1, NP_417998.1, NP_418024.1, NP_418205.1, NP_418304.1, NP_418432.1, NP_418459.1, NP_418511.1, NP_418530.1, NP_418707.1, NP_418808.1, YP_025300.1, YP_026225.1, YP_026286.1, NP_414982.1, NP_414983.1, NP_415434.1, NP_418190.1, NP_418194.1, NP_415284.1, NP_415286.1, NP_418181.1, NP_415406.1, NP_415407.1, NP_418187.1, NP_418188.1, NP_418189.1, NP_418191.1, YP_026253.1, NP_418231.1

Subsystem: poly(ribitol phosphate) wall teichoic acid biosynthesis II (S. aureus)